Organism: Homo sapiens
Category: Metabolite Pathway / Metabolic

Steps
1. NADH + Dihydroxyacetone phosphate + Hydrogen Ion => NAD + Glycerol 3-phosphate; enzyme: Glycerol-3-phosphate dehydrogenase [NAD(+)], cytoplasmic (GPD1)
2. Gondoyl-CoA + Glycerol 3-phosphate => Coenzyme A + LPA(20:1(11Z)/0:0); enzyme: Glycerol-3-phosphate acyltransferase 1, mitochondrial (GPAM)
3. LPA(20:1(11Z)/0:0) + Docosadienoyl-CoA => Coenzyme A + PA(20:1(11Z)/22:2(13Z,16Z)); enzyme: 1-acyl-sn-glycerol-3-phosphate acyltransferase alpha (AGPAT1)
4. PA(20:1(11Z)/22:2(13Z,16Z)) + Water => DG(20:1(11Z)/22:2(13Z,16Z)/0:0) + Phosphate; enzyme: Phosphatidate phosphatase LPIN1 (LPIN1)
5. Arachidonyl-CoA + DG(20:1(11Z)/22:2(13Z,16Z)/0:0) => Coenzyme A + TG(20:1(11Z)/22:2(13Z,16Z)/20:4(5Z,8Z,11Z,14Z)); enzyme: Diacylglycerol O-acyltransferase 1 (DGAT1)

Linked pathways
Glycolysis via Dihydroxyacetone phosphate

Proteins
Glycerol-3-phosphate acyltransferase 1, mitochondrial (GPAM, Q9HCL2); Glycerol-3-phosphate dehydrogenase [NAD(+)], cytoplasmic (GPD1, P21695); 1-acyl-sn-glycerol-3-phosphate acyltransferase alpha (AGPAT1, Q99943); Diacylglycerol O-acyltransferase 1 (DGAT1, O75907); Phosphatidate phosphatase LPIN1 (LPIN1, Q14693)

Metabolites
Arachidonyl-CoA; Coenzyme A; DG(20:1(11Z)/22:2(13Z,16Z)/0:0); Dihydroxyacetone phosphate; Docosadienoyl-CoA; Glycerol 3-phosphate; Gondoyl-CoA; Hydrogen Ion; LPA(20:1(11Z)/0:0); NAD; NADH; PA(20:1(11Z)/22:2(13Z,16Z)); Phosphate; TG(20:1(11Z)/22:2(13Z,16Z)/20:4(5Z,8Z,11Z,14Z)); Water

Summary
A triglyceride (TG, triacylglycerol, TAG, or triacylglyceride) is an ester derived from glycerol and three fatty acids. Triglycerides are the main constituents of body fat in humans and other animals, as well as vegetable fat. They are also present in the blood to enable the bidirectional transference of adipose fat and blood glucose from the liver, and are a major component of human skin oils. (Wikipedia) De novo biosynthesis of triglycerides is also known as the phosphatidic acid pathway, and it is mainly associated with the liver and adipose tissue. All membrane-localized enzymes are coloured dark green in the image. First, dihydroxyacetone phosphate (or glycerone phosphate) from glycolysis is used by the cytosolic enzyme glycerol-3-phosphate dehydrogenase [NAD(+)] to synthesize sn-glycerol 3-phosphate. Second, the mitochondrial outer membrane enzyme glycerol-3-phosphate acyltransferase esterifies an acyl-group to the sn-1 position of sn-glycerol 3-phosphate to form 1-acyl-sn-glycerol 3-phosphate (lysophosphatidic acid or LPA). The next three steps are localized to the endoplasmic reticulum membrane. The enzyme 1-acyl-sn-glycerol-3-phosphate acyltransferase converts LPA into phosphatidic acid (1,2-diacyl-sn-glycerol 3-phosphate) by esterifying an acyl-group to the sn-2 position of the glycerol backbone. Next, magnesium-dependent phosphatidate phosphatase catalyzes the conversion of phosphatidic acid into diacylglycerol. Last, the enzyme diacylglycerol O-acyltransferase synthesizes triacylglycerol from diacylglycerol and a fatty acyl-CoA.

References
PMID 18238778, PMID 21873652, PMID 16214399, PMID 8944226, PMID 24549054, PMID 7772607, PMID 14702039, PMID 17974005

Pathway: De Novo Triacylglycerol Biosynthesis TG(20:1(11Z)/22:2(13Z,16Z)/20:4(5Z,8Z,11Z,14Z)) (SMP0022856, PW023731)